AGORA2 Staphylococcus epidermidis NIH06004: Miscellaneous
Organism: Staphylococcus epidermidis NIH06004
16 reactions and 29 genes.

1. ADP:alpha-D-aldose-1-phosphate adenylyltransferase (AAPAT)
   ADP + beta-L-Aldose 1-phosphate ⇌ ADP-aldose + phosphate  (cytosol)
   Genes: sat

2. Amide hydrolase (AMDH)
   Amide + H2O ⇌ R total + Ammonium  (cytosol)
   Genes: (HMPREF1389_RS11000 or HMPREF1389_RS10065 or WP_002456042.1 or HMPREF1389_RS09565) or (HMPREF1389_RS01635 or HMPREF1389_RS04745 or EQW00_RS04640) or EQW00_RS07275

3. D-Glyceraldehyde 3-phosphate phosphatase (GLYALDPP)
   L-arginine + Glyceraldehyde 3-phosphate ⇌ H+ + L-N2-(2-Carboxyethyl)arginine + phosphate  (cytosol)
   Genes: murA or HMPREF1389_RS01130 or WP_002457128.1 or HMPREF1389_RS01015

4. Carboxylic Acid Dissociation (H2CO3D), EC 4.2.1.1
   CO2 + H2O ⇌ H+ + Bicarbonate  (cytosol)

5. S-Adenosyl-L-Methionine:2- (3-Carboxy-3-Aminopropyl)-L-Histidine Methyltransferase (HMR_9549), EC 2.1.1.98
   Peptide-2-[3-Carboxy-3-(Methylammonio)Propyl]-L-Histidine + S-Adenosyl-L-homocysteine + H+ ⇌ Peptide-2-(3-Carboxy-3-Aminopropyl)-L-Histidine + S-Adenosyl-L-methionine  (cytosol)
   Genes: gcvT

6. alcohol:NAD+ oxidoreductase (OHNADOR)
   2-Hydroxymethylnaphthalene + NAD+ ⇌ 2-Naphthaldehyde + H+ + NADH  (cytosol)
   Genes: HMPREF1389_RS04885 or WP_001829310.1 or WP_001832329.1 or HMPREF1389_RS05480

7. alcohol:NAD+ oxidoreductase (OHOR)
   1-Hydroxymethylnaphthalene + NAD+ ⇌ 1-Naphthaldehyde + H+ + NADH  (cytosol)
   Genes: HMPREF1389_RS04885 or WP_001829310.1 or WP_001832329.1 or HMPREF1389_RS05480

8. primary_alcohol:NAD+ oxidoreductase (POHNADOR)
   Primary alcohol + NAD+ ⇌ Aldehyde + H+ + NADH  (cytosol)
   Genes: HMPREF1389_RS05480 or WP_001832329.1 or HMPREF1389_RS04885 or WP_001829310.1

9. 2-Oxo-acid carboxy-lyase (OACL)
   2-Oxocarboxylate + H+ ⇌ Aldehyde + CO2  (cytosol)
   Genes: EQW00_RS01655 or HMPREF1389_RS10105

10. [Acetyl-CoA carboxylase] phosphate phosphohydrolase (PPH)
   [Acetyl-CoA carboxylase] phosphate + H2O ⇌ [Acetyl-CoA carboxylase] + H+ + phosphate  (cytosol)
   Genes: EQW00_RS04140 or EQW00_RS04890

11. Peroxidase (Multiple Substrates) (PRDX), EC 1.11.1.21, 1.11.1.6, 1.11.1.7
   Hydrogen peroxide + methanol → formaldehyde + 2 H2O  (cytosol)
   Genes: HMPREF1389_RS04330 or EQW00_RS07585

12. Peptidyl-tRNA:aminoacyl-tRNA N-peptidyltransferase (PTRNAPT)
   Aminoacyl-tRNA + 2 H+ + Peptidyl-tRNA ⇌ tRNA + Peptidyl-aminoacyl-tRNA  (cytosol)
   Genes: EQW00_RS03495

13. D-Amino acid:pyruvate aminotransferase (PYRAT)
   D-Amino acid + H+ + Pyruvate ⇌ 2-Oxocarboxylate + D-alanine  (cytosol)
   Genes: WP_002505202.1

14. Secondary_alcohol:NAD+ oxidoreductase (SOHOR)
   Secondary alcohol + NAD+ ⇌ H+ + Ketone + NADH  (cytosol)
   Genes: WP_001832329.1 or WP_001829310.1 or HMPREF1389_RS04885 or HMPREF1389_RS05480

15. CTP:D-Tagatose 6-Phosphate 1-Phosphotransferase (r0610)
   D-tagatofuranose 6-phosphate(2-) + CTP ⇌ D-tagatofuranose 1,6-bisphosphate(4-) + CDP + H+  (cytosol)
   Genes: HMPREF1389_RS04630 or EQW00_RS11005 or HMPREF1389_RS04635

16. ITP:D-Tagatose 6-Phosphate 1-Phosphotransferase (r0611)
   D-tagatofuranose 6-phosphate(2-) + ITP(3-) ⇌ D-tagatofuranose 1,6-bisphosphate(4-) + H+ + IDP(3-)  (cytosol)
   Genes: EQW00_RS11005 or HMPREF1389_RS04630 or HMPREF1389_RS04635